A KEGG organism pathway
Organism: Sclerotinia sclerotiorum (Eukaryotes > Fungi > Ascomycetes > Leotiomycetes) (part 4 of 10)
Derived from the reference map by orthology, which does not show that the pathway is active here.

## Reaction sequence 51
Step 3: Phosphatidyl-N-dimethylethanolamine <=> Phosphatidylcholine. S-Adenosyl-L-methionine + Phosphatidyl-N-dimethylethanolamine <=> S-Adenosyl-L-homocysteine + Phosphatidylcholine (R01320, EC 2.1.1.71). Catalysed by phosphatidylethanolamine/phosphatidyl-N-methylethanolamine N-methyltransferase: SS1G_14416.

## Reaction sequence 52
Step 1: Ethanolamine <=> Ethanolamine phosphate. ATP + Ethanolamine <=> ADP + Ethanolamine phosphate (R01468, EC 2.7.1.82). Catalysed by ethanolamine kinase: SS1G_06701.
Step 2: Ethanolamine phosphate <=> CDP-ethanolamine. CTP + Ethanolamine phosphate <=> Diphosphate + CDP-ethanolamine (R02038, EC 2.7.7.14). Catalysed by ethanolamine-phosphate cytidylyltransferase: SS1G_10548.
Step 3: CDP-ethanolamine <=> Phosphatidylethanolamine. CDP-ethanolamine + 1,2-Diacyl-sn-glycerol <=> CMP + Phosphatidylethanolamine (R02057, EC 2.7.8.1). Catalysed by ethanolaminephosphotransferase: SS1G_02554.

## Reaction sequence 53
Step 1: Carbamoyl phosphate + L-Ornithine <=> L-Citrulline. Carbamoyl phosphate + L-Ornithine <=> Orthophosphate + L-Citrulline (R01398, EC 2.1.3.3). Catalysed by ornithine carbamoyltransferase: SS1G_10630.
Step 2: L-Citrulline + L-Aspartate <=> N-(L-Arginino)succinate. ATP + L-Citrulline + L-Aspartate <=> AMP + Diphosphate + N-(L-Arginino)succinate (R01954, EC 6.3.4.5). Catalysed by argininosuccinate synthase: SS1G_04653.
Step 3: N-(L-Arginino)succinate <=> L-Arginine + Fumarate. N-(L-Arginino)succinate <=> Fumarate + L-Arginine (R01086, EC 4.3.2.1). Catalysed by argininosuccinate lyase: SS1G_03962.

## Reaction sequence 54 (genes listed for only part of it)
Step 1: D-Glucose 1-phosphate <=> UDP-glucose. Reaction R00289 (SS1G_04242), as in step 3 of reaction sequence 49.
Step 2: UDP-glucose <=> Amylose. UDP-glucose + Amylose <=> UDP + Amylose (R00292, EC 2.4.1.11). Catalysed by glycogen synthase: SS1G_07818; glycogenin: SS1G_07313.
Step 3: From the substrate of step 1: D-Glucose 1-phosphate <=> ADP-glucose. Reaction R00948. No gene is listed for this step.
Step 4: ADP-glucose <=> Amylose. Reaction R02421. No gene is listed for this step.
Step 5: Amylose <=> Starch (R02110, EC 2.4.1.18). Catalysed by 1,4-alpha-glucan branching enzyme: SS1G_07794.

## Reaction sequence 55
Step 1: D-Mannose <=> D-Mannose 6-phosphate. ATP + D-Mannose <=> ADP + D-Mannose 6-phosphate (R01326, EC 2.7.1.1). Catalysed by hexokinase: SS1G_01273, SS1G_05407, SS1G_12834.
Step 2: D-Mannose 6-phosphate <=> D-Mannose 1-phosphate (R01818, EC 5.4.2.8). Catalysed by phosphomannomutase: SS1G_04518.
Step 3: D-Mannose 1-phosphate <=> GDP-mannose. GTP + D-Mannose 1-phosphate <=> Diphosphate + GDP-mannose (R00885, EC 2.7.7.13). Catalysed by mannose-1-phosphate guanylyltransferase: SS1G_00164, SS1G_13453.

## Reaction sequence 56
Step 1: L-Arginine <=> L-Ornithine. L-Arginine + H2O <=> L-Ornithine + Urea (R00551, EC 3.5.3.1). Catalysed by arginase: SS1G_11277.
Step 2: L-Ornithine <=> Putrescine. L-Ornithine <=> Putrescine + CO2 (R00670, EC 4.1.1.17). Catalysed by ornithine decarboxylase: SS1G_12207.

## Reaction sequence 57
Step 1: L-Glutamate <=> gamma-L-Glutamyl-L-cysteine. ATP + L-Glutamate + L-Cysteine <=> ADP + Orthophosphate + gamma-L-Glutamyl-L-cysteine (R00894, EC 6.3.2.2). Catalysed by glutamate---cysteine ligase catalytic subunit: SS1G_10368; glutamate---cysteine ligase regulatory subunit: SS1G_10251.
Step 2: gamma-L-Glutamyl-L-cysteine <=> Glutathione. ATP + gamma-L-Glutamyl-L-cysteine + Glycine <=> ADP + Orthophosphate + Glutathione (R00497, EC 6.3.2.3). Catalysed by glutathione synthase: SS1G_07441.

## Reaction sequence 58
Step 1: Sphingosine <=> Sphingosine 1-phosphate. Sphingosine + ATP <=> Sphingosine 1-phosphate + ADP (R01926, EC 2.7.1.91). Catalysed by sphingosine kinase: SS1G_01552, SS1G_09867.
Step 2: Sphingosine 1-phosphate <=> Ethanolamine phosphate. Sphingosine 1-phosphate <=> Ethanolamine phosphate + Hexadecenal (R06516, EC 4.1.2.27). Catalysed by sphinganine-1-phosphate aldolase: SS1G_10382.

## Reaction sequence 59
Step 1: Starch <=> D-Glucose 1-phosphate. Starch + Orthophosphate <=> Amylose + D-Glucose 1-phosphate (R02111, EC 2.4.1.1). Catalysed by glycogen phosphorylase: SS1G_07599; glycogen debranching enzyme: SS1G_12795.
Step 2: D-Glucose 1-phosphate <=> D-Glucose 6-phosphate (R08639, EC 5.4.2.2). Catalysed by phosphoglucomutase: SS1G_06474.

## Reaction sequence 60
Step 1: Octanoyl-[acp] <=> [Glycine cleavage system H]-N6-octanoyl-L-lysine. Octanoyl-[acp] + Glycine cleavage system H <=> [Glycine cleavage system H]-N6-octanoyl-L-lysine + Acyl-carrier protein (R12428, EC 2.3.1.181). Catalysed by lipoyl(octanoyl) transferase 2: SS1G_02762.
Step 2: [Glycine cleavage system H]-N6-octanoyl-L-lysine <=> Dihydrolipoylprotein. [Glycine cleavage system H]-N6-octanoyl-L-lysine + [Fe-S] cluster scaffold protein carrying a [4Fe-4S]2+ cluster + 2 S-Adenosyl-L-methionine + 2 Reduced [2Fe-2S] ferredoxin + 8 H+ <=> Dihydrolipoylprotein + [Fe-S] cluster scaffold protein + 2 Hydrogen sulfide + 4 Fe2+ + 2 L-Methionine + 2 5'-Deoxyadenosine + 2 Oxidized [2Fe-2S] ferredoxin (R12424, EC 2.8.1.8). Catalysed by lipoyl synthase: SS1G_09179.

## Reaction sequence 61
Step 1: L-Ornithine <=> N5-Hydroxy-L-ornithine. Reaction R10789 (SS1G_03696), as in step 3 of reaction sequence 43.
Step 2: N5-Hydroxy-L-ornithine <=> N5-Acetyl-N5-hydroxy-L-ornithine. N5-Hydroxy-L-ornithine + Acetyl-CoA <=> N5-Acetyl-N5-hydroxy-L-ornithine + CoA (R13749, EC 2.3.1.-). Catalysed by N5-hydroxyornithine acetyltransferase: SS1G_12273.
Step 3: N5-Acetyl-N5-hydroxy-L-ornithine <=> Ferricrocin. 3 N5-Acetyl-N5-hydroxy-L-ornithine + 2 Glycine + L-Serine <=> Ferricrocin (R13750). Catalysed by ferricrocin synthase: SS1G_03693, SS1G_06185.

## Reaction sequence 62 (genes listed for only part of it)
Step 1: Palmitoyl-CoA <=> trans-Hexadec-2-enoyl-CoA. Palmitoyl-CoA + FAD <=> trans-Hexadec-2-enoyl-CoA + FADH2 (R01279, EC 1.3.3.6, 1.3.8.7). Catalysed by acyl-CoA oxidase: SS1G_10238; acyl-CoA dehydrogenase: SS1G_01952, SS1G_08821.
Step 2: trans-Hexadec-2-enoyl-CoA <=> (S)-3-Hydroxyhexadecanoyl-CoA. (S)-3-Hydroxyhexadecanoyl-CoA <=> trans-Hexadec-2-enoyl-CoA + H2O (R04738, EC 4.2.1.17). Catalysed by enoyl-CoA hydratase: SS1G_00237.
Step 3: (S)-3-Hydroxyhexadecanoyl-CoA <=> 3-Oxopalmitoyl-CoA. Reaction R04737. No gene is listed for this step.
Step 4: 3-Oxopalmitoyl-CoA <=> Tetradecanoyl-CoA + Acetyl-CoA. Tetradecanoyl-CoA + Acetyl-CoA <=> CoA + 3-Oxopalmitoyl-CoA (R03991, EC 2.3.1.16). Catalysed by acetyl-CoA acyltransferase 1: SS1G_00464, SS1G_04381, SS1G_08207.
Step 5: Tetradecanoyl-CoA <=> trans-Tetradec-2-enoyl-CoA. Tetradecanoyl-CoA + FAD <=> trans-Tetradec-2-enoyl-CoA + FADH2 (R03990, EC 1.3.3.6, 1.3.8.7). Catalysed by acyl-CoA oxidase: SS1G_10238; acyl-CoA dehydrogenase: SS1G_01952, SS1G_08821.
Step 6: trans-Tetradec-2-enoyl-CoA <=> (S)-3-Hydroxytetradecanoyl-CoA. (S)-3-Hydroxytetradecanoyl-CoA <=> trans-Tetradec-2-enoyl-CoA + H2O (R04740, EC 4.2.1.17). Catalysed by enoyl-CoA hydratase: SS1G_00237.
Step 7: (S)-3-Hydroxytetradecanoyl-CoA <=> 3-Oxotetradecanoyl-CoA. Reaction R04739. No gene is listed for this step.
Step 8: 3-Oxotetradecanoyl-CoA <=> Lauroyl-CoA + Acetyl-CoA. Lauroyl-CoA + Acetyl-CoA <=> CoA + 3-Oxotetradecanoyl-CoA (R03858, EC 2.3.1.16). Catalysed by acetyl-CoA acyltransferase 1: SS1G_00464, SS1G_04381, SS1G_08207.
Step 9: Lauroyl-CoA <=> 2-trans-Dodecenoyl-CoA. Lauroyl-CoA + FAD <=> 2-trans-Dodecenoyl-CoA + FADH2 (R03857, EC 1.3.3.6, 1.3.8.7). Catalysed by acyl-CoA oxidase: SS1G_10238; acyl-CoA dehydrogenase: SS1G_01952, SS1G_08821.
Step 10: 2-trans-Dodecenoyl-CoA <=> (S)-3-Hydroxydodecanoyl-CoA. (S)-3-Hydroxydodecanoyl-CoA <=> 2-trans-Dodecenoyl-CoA + H2O (R04170, EC 4.2.1.17). Catalysed by enoyl-CoA hydratase: SS1G_00237.
Step 11: (S)-3-Hydroxydodecanoyl-CoA <=> 3-Oxododecanoyl-CoA. Reaction R04741. No gene is listed for this step.
Step 12: 3-Oxododecanoyl-CoA <=> Decanoyl-CoA + Acetyl-CoA. Decanoyl-CoA + Acetyl-CoA <=> CoA + 3-Oxododecanoyl-CoA (R04742, EC 2.3.1.16). Catalysed by acetyl-CoA acyltransferase 1: SS1G_00464, SS1G_04381, SS1G_08207.
Step 13: Decanoyl-CoA <=> trans-Dec-2-enoyl-CoA. Decanoyl-CoA + FAD <=> trans-Dec-2-enoyl-CoA + FADH2 (R04754, EC 1.3.3.6, 1.3.8.7). Catalysed by acyl-CoA oxidase: SS1G_10238; acyl-CoA dehydrogenase: SS1G_01952, SS1G_08821.
Step 14: trans-Dec-2-enoyl-CoA <=> (S)-Hydroxydecanoyl-CoA. (S)-Hydroxydecanoyl-CoA <=> trans-Dec-2-enoyl-CoA + H2O (R04744, EC 4.2.1.17). Catalysed by enoyl-CoA hydratase: SS1G_00237.
Step 15: (S)-Hydroxydecanoyl-CoA <=> 3-Oxodecanoyl-CoA. Reaction R04743. No gene is listed for this step.
Step 16: 3-Oxodecanoyl-CoA <=> Octanoyl-CoA + Acetyl-CoA. Octanoyl-CoA + Acetyl-CoA <=> CoA + 3-Oxodecanoyl-CoA (R03778, EC 2.3.1.16). Catalysed by acetyl-CoA acyltransferase 1: SS1G_00464, SS1G_04381, SS1G_08207.
Step 17: Octanoyl-CoA <=> trans-Oct-2-enoyl-CoA. Octanoyl-CoA + FAD <=> trans-Oct-2-enoyl-CoA + FADH2 (R03777, EC 1.3.3.6, 1.3.8.7). Catalysed by acyl-CoA oxidase: SS1G_10238; acyl-CoA dehydrogenase: SS1G_01952, SS1G_08821.
Step 18: trans-Oct-2-enoyl-CoA <=> (S)-3-Hydroxyoctanoyl-CoA. (S)-3-Hydroxyoctanoyl-CoA <=> trans-Oct-2-enoyl-CoA + H2O (R04746, EC 4.2.1.17). Catalysed by enoyl-CoA hydratase: SS1G_00237.
Step 19: (S)-3-Hydroxyoctanoyl-CoA <=> 3-Oxooctanoyl-CoA. Reaction R04745. No gene is listed for this step.
Step 20: 3-Oxooctanoyl-CoA <=> Hexanoyl-CoA + Acetyl-CoA. Hexanoyl-CoA + Acetyl-CoA <=> CoA + 3-Oxooctanoyl-CoA (R04747, EC 2.3.1.16). Catalysed by acetyl-CoA acyltransferase 1: SS1G_00464, SS1G_04381, SS1G_08207.
Step 21: Hexanoyl-CoA <=> trans-Hex-2-enoyl-CoA. Hexanoyl-CoA + FAD <=> trans-Hex-2-enoyl-CoA + FADH2 (R04751, EC 1.3.3.6, 1.3.8.5, 1.3.8.7). Catalysed by acyl-CoA oxidase: SS1G_10238; acyl-CoA dehydrogenase: SS1G_01952, SS1G_08821; short-chain 2-methylacyl-CoA dehydrogenase: SS1G_14027.
Step 22: trans-Hex-2-enoyl-CoA <=> (S)-Hydroxyhexanoyl-CoA. (S)-Hydroxyhexanoyl-CoA <=> trans-Hex-2-enoyl-CoA + H2O (R04749, EC 4.2.1.17). Catalysed by enoyl-CoA hydratase: SS1G_00237.
Step 23: (S)-Hydroxyhexanoyl-CoA <=> 3-Oxohexanoyl-CoA. Reaction R04748. No gene is listed for this step.
Step 24: 3-Oxohexanoyl-CoA <=> Butanoyl-CoA + Acetyl-CoA. Acetyl-CoA + Butanoyl-CoA <=> CoA + 3-Oxohexanoyl-CoA (R01177, EC 2.3.1.16, 2.3.1.9). Catalysed by acetyl-CoA C-acetyltransferase: SS1G_02923, SS1G_12152; acetyl-CoA acyltransferase 1: SS1G_00464, SS1G_04381, SS1G_08207.
Step 25: Butanoyl-CoA <=> Crotonoyl-CoA. Butanoyl-CoA + FAD <=> FADH2 + Crotonoyl-CoA (R01175, EC 1.3.3.6, 1.3.8.7). Catalysed by acyl-CoA oxidase: SS1G_10238; acyl-CoA dehydrogenase: SS1G_01952, SS1G_08821; short-chain 2-methylacyl-CoA dehydrogenase: SS1G_14027.
Step 26: Crotonoyl-CoA <=> (S)-3-Hydroxybutanoyl-CoA. (S)-3-Hydroxybutanoyl-CoA <=> Crotonoyl-CoA + H2O (R03026, EC 4.2.1.17). Catalysed by enoyl-CoA hydratase: SS1G_00237.
Step 27: (S)-3-Hydroxybutanoyl-CoA <=> Acetoacetyl-CoA. Reaction R01975. No gene is listed for this step.
Step 28: Acetoacetyl-CoA <=> Acetyl-CoA. 2 Acetyl-CoA <=> CoA + Acetoacetyl-CoA (R00238, EC 2.3.1.16, 2.3.1.9). Catalysed by acetyl-CoA C-acetyltransferase: SS1G_02923, SS1G_12152; acetyl-CoA acyltransferase 1: SS1G_00464, SS1G_04381, SS1G_08207.

## Reaction sequence 63
Step 1: trans,trans-Farnesyl diphosphate <=> Presqualene diphosphate. Reaction R00702 (SS1G_02527), as in step 1 of reaction sequence 2.
Step 2: Presqualene diphosphate <=> Squalene. Reaction R02872 (SS1G_02527), as in step 2 of reaction sequence 2.
Step 3: Squalene <=> (S)-2,3-Epoxysqualene. Reaction R02874 (SS1G_13084), as in step 3 of reaction sequence 2.
Step 4: (S)-2,3-Epoxysqualene <=> Lanosterol. Reaction R03199 (SS1G_01528), as in step 4 of reaction sequence 2.
Step 5: Lanosterol <=> 4,4-Dimethyl-5alpha-cholesta-8,14,24-trien-3beta-ol. Reaction R05640 (SS1G_04805), as in step 5 of reaction sequence 2.
Step 6: 4,4-Dimethyl-5alpha-cholesta-8,14,24-trien-3beta-ol <=> 14-Demethyllanosterol. Reaction R05639 (SS1G_07099), as in step 6 of reaction sequence 2.
Step 7: 14-Demethyllanosterol <=> 4alpha-Methylzymosterol-4-carboxylate. Reaction R07509 (SS1G_13083), as in step 7 of reaction sequence 2.
Step 8: 4alpha-Methylzymosterol-4-carboxylate <=> 3-Keto-4-methylzymosterol. Reaction R07494 (SS1G_06585, SS1G_08084, SS1G_09117), as in step 8 of reaction sequence 2.
Step 9: 3-Keto-4-methylzymosterol <=> 4alpha-Methylzymosterol. Reaction R07495 (SS1G_00326), as in step 9 of reaction sequence 2.
Step 10: 4alpha-Methylzymosterol <=> 4alpha-Carboxy-5alpha-cholesta-8,24-dien-3beta-ol. Reaction R12403 (SS1G_13083), as in step 10 of reaction sequence 2.
Step 11: 4alpha-Carboxy-5alpha-cholesta-8,24-dien-3beta-ol <=> Zymosterone. Reaction R12404 (SS1G_06585, SS1G_08084, SS1G_09117), as in step 11 of reaction sequence 2.
Step 12: Zymosterone <=> Zymosterol. Reaction R12405 (SS1G_00326), as in step 12 of reaction sequence 2.
Step 13: Zymosterol <=> 5alpha-Cholest-8-en-3beta-ol. Zymosterol + NADPH + H+ <=> 5alpha-Cholest-8-en-3beta-ol + NADP+ (R07498, EC 1.3.1.72). Catalysed by Delta24-sterol reductase: SS1G_02891, SS1G_11755.
Step 14: 5alpha-Cholest-8-en-3beta-ol <=> Lathosterol. Lathosterol <=> 5alpha-Cholest-8-en-3beta-ol (R03353, EC 5.3.3.5). Catalysed by cholestenol Delta-isomerase: SS1G_06945, SS1G_07733.
Step 15: Lathosterol <=> 7-Dehydrocholesterol. Lathosterol + 2 Ferrocytochrome b5 + Oxygen + 2 H+ <=> 7-Dehydrocholesterol + 2 Ferricytochrome b5 + 2 H2O (R07215, EC 1.14.19.20). Catalysed by Delta7-sterol 5-desaturase: SS1G_08964.
Step 16: 7-Dehydrocholesterol <=> Cholesterol. Cholesterol + NAD+ <=> 7-Dehydrocholesterol + NADH + H+ (R01451, EC 1.3.1.21). Catalysed by 7-dehydrocholesterol reductase: SS1G_02725. Alternatively: Cholesterol + NADP+ <=> 7-Dehydrocholesterol + NADPH + H+ (R01456, EC 1.3.1.21). Catalysed by 7-dehydrocholesterol reductase: SS1G_02725.

## Reaction sequence 64 (genes listed for only part of it)
Step 1: Dolichyl phosphate <=> N-Acetyl-D-glucosaminyldiphosphodolichol. UDP-N-acetyl-alpha-D-glucosamine + Dolichyl phosphate <=> UMP + N-Acetyl-D-glucosaminyldiphosphodolichol (R05969, EC 2.7.8.15). Catalysed by UDP-N-acetylglucosamine--dolichyl-phosphate N-acetylglucosaminephosphotransferase: SS1G_07730.
Step 2: N-Acetyl-D-glucosaminyldiphosphodolichol <=> N,N'-Chitobiosyldiphosphodolichol. UDP-N-acetyl-D-glucosamine + N-Acetyl-D-glucosaminyldiphosphodolichol <=> UDP + N,N'-Chitobiosyldiphosphodolichol (R05970, EC 2.4.1.141). Catalysed by beta-1,4-N-acetylglucosaminyltransferase: SS1G_10797; beta-1,4-N-acetylglucosaminyltransferase: SS1G_03933.
Step 3: N,N'-Chitobiosyldiphosphodolichol <=> (GlcNAc)2 (Man)1 (PP-Dol)1. GDP-D-mannose + N,N'-Chitobiosyldiphosphodolichol <=> GDP + G00003 (R05972, EC 2.4.1.142). Catalysed by beta-1,4-mannosyltransferase: SS1G_02996.
Step 4: (GlcNAc)2 (Man)1 (PP-Dol)1 <=> (GlcNAc)2 (Man)2 (PP-Dol)1. GDP-D-mannose + G00003 <=> GDP + G00004 (R05973, EC 2.4.1.132). Catalysed by alpha-1,3/alpha-1,6-mannosyltransferase: SS1G_02473.
Step 5: (GlcNAc)2 (Man)2 (PP-Dol)1 <=> (GlcNAc)2 (Man)3 (PP-Dol)1. GDP-D-mannose + G00004 <=> GDP + G00005 (R06238, EC 2.4.1.257). Catalysed by alpha-1,3/alpha-1,6-mannosyltransferase: SS1G_02473.
Step 6: (GlcNAc)2 (Man)3 (PP-Dol)1 <=> (GlcNAc)2 (Man)4 (PP-Dol)1. G00005 + GDP-D-mannose <=> G10526 + GDP (R06127, EC 2.4.1.131). Catalysed by alpha-1,2-mannosyltransferase: SS1G_10939.
Step 7: (GlcNAc)2 (Man)4 (PP-Dol)1 <=> (GlcNAc)2 (Man)5 (PP-Dol)1. G10526 + GDP-D-mannose <=> G00006 + GDP (R06128, EC 2.4.1.131). Catalysed by alpha-1,2-mannosyltransferase: SS1G_10939.
Step 8: (GlcNAc)2 (Man)5 (PP-Dol)1 <=> (GlcNAc)2 (Man)6 (PP-Dol)1. Reaction R06258. No gene is listed for this step.
Step 9: (GlcNAc)2 (Man)6 (PP-Dol)1 <=> (GlcNAc)2 (Man)7 (PP-Dol)1. Dolichyl phosphate D-mannose + G10595 <=> Dolichyl phosphate + G10596 (R06259, EC 2.4.1.259). Catalysed by alpha-1,2-mannosyltransferase: SS1G_01372.
Step 10: (GlcNAc)2 (Man)7 (PP-Dol)1 <=> (GlcNAc)2 (Man)8 (PP-Dol)1. Dolichyl phosphate D-mannose + G10596 <=> Dolichyl phosphate + G10597 (R06260, EC 2.4.1.260). Catalysed by alpha-1,6-mannosyltransferase: SS1G_10012.
Step 11: (GlcNAc)2 (Man)8 (PP-Dol)1 <=> (GlcNAc)2 (Man)9 (PP-Dol)1. Dolichyl phosphate D-mannose + G10597 <=> Dolichyl phosphate + G00007 (R06261, EC 2.4.1.261). Catalysed by alpha-1,2-mannosyltransferase: SS1G_01372.
Step 12: From the substrate of step 1: Dolichyl phosphate <=> Dolichyl beta-D-glucosyl phosphate. UDP-glucose + Dolichyl phosphate <=> UDP + Dolichyl beta-D-glucosyl phosphate (R01005, EC 2.4.1.117). Catalysed by dolichyl-phosphate beta-glucosyltransferase: SS1G_13091.
Step 13: Dolichyl beta-D-glucosyl phosphate + (GlcNAc)2 (Man)9 (PP-Dol)1 <=> (Glc)1 (GlcNAc)2 (Man)9 (PP-Dol)1. Reaction R06262. No gene is listed for this step.
Step 14: (Glc)1 (GlcNAc)2 (Man)9 (PP-Dol)1 <=> (Glc)2 (GlcNAc)2 (Man)9 (PP-Dol)1. Dolichyl D-glucosyl phosphate + G10598 <=> Dolichyl phosphate + G10599 (R06263, EC 2.4.1.265). Catalysed by alpha-1,3-glucosyltransferase: SS1G_13661.
Step 15: (Glc)2 (GlcNAc)2 (Man)9 (PP-Dol)1 <=> (Glc)3 (GlcNAc)2 (Man)9 (PP-Dol)1. Dolichyl D-glucosyl phosphate + G10599 <=> Dolichyl phosphate + G00008 (R06264, EC 2.4.1.256). Catalysed by alpha-1,2-glucosyltransferase: SS1G_13971.

## Reaction sequence 65 (genes listed for only part of it)
Step 1: GTP <=> Formamidopyrimidine nucleoside triphosphate. GTP + H2O <=> Formamidopyrimidine nucleoside triphosphate (R00428, EC 3.5.4.16). Catalysed by GTP cyclohydrolase IA: SS1G_09610.
Step 2: Formamidopyrimidine nucleoside triphosphate <=> 2,5-Diaminopyrimidine nucleoside triphosphate. Formamidopyrimidine nucleoside triphosphate + H2O <=> 2,5-Diaminopyrimidine nucleoside triphosphate + Formate (R05046, EC 3.5.4.16). Catalysed by GTP cyclohydrolase IA: SS1G_09610.
Step 3: 2,5-Diaminopyrimidine nucleoside triphosphate <=> 2,5-Diamino-6-(5'-triphosphoryl-3',4'-trihydroxy-2'-oxopentyl)-amino-4-oxopyrimidine (R05048, EC 3.5.4.16). Catalysed by GTP cyclohydrolase IA: SS1G_09610.
Step 4: 2,5-Diamino-6-(5'-triphosphoryl-3',4'-trihydroxy-2'-oxopentyl)-amino-4-oxopyrimidine <=> 7,8-Dihydroneopterin 3'-triphosphate. 7,8-Dihydroneopterin 3'-triphosphate + H2O <=> 2,5-Diamino-6-(5'-triphosphoryl-3',4'-trihydroxy-2'-oxopentyl)-amino-4-oxopyrimidine (R04639, EC 3.5.4.16). Catalysed by GTP cyclohydrolase IA: SS1G_09610.
Step 5: 7,8-Dihydroneopterin 3'-triphosphate <=> Dihydroneopterin phosphate. Reaction R04638. No gene is listed for this step.
Step 6: Dihydroneopterin phosphate <=> 7,8-Dihydroneopterin. Reaction R04621. No gene is listed for this step.
  Alternative to steps 5-6: 7,8-Dihydroneopterin 3'-triphosphate <=> 7,8-Dihydroneopterin. 7,8-Dihydroneopterin 3'-triphosphate + 3 H2O <=> 7,8-Dihydroneopterin + 3 Orthophosphate (R04620, EC 3.1.3.1). Catalysed by alkaline phosphatase: SS1G_03210; alkaline phosphatase D: SS1G_10052.
Step 7: 7,8-Dihydroneopterin <=> 6-(Hydroxymethyl)-7,8-dihydropterin. Reaction R03504. No gene is listed for this step.
Step 8: 6-(Hydroxymethyl)-7,8-dihydropterin <=> 6-Hydroxymethyl-7,8-dihydropterin diphosphate. ATP + 6-(Hydroxymethyl)-7,8-dihydropterin <=> AMP + 6-Hydroxymethyl-7,8-dihydropterin diphosphate (R03503, EC 2.7.6.3). Catalysed by 2-amino-4-hydroxy-6-hydroxymethyldihydropteridine diphosphokinase / dihydropteroate synthase: SS1G_14464.
Step 9: From the product of step 7: 6-(Hydroxymethyl)-7,8-dihydropterin <=> Dihydropteroate. 6-(Hydroxymethyl)-7,8-dihydropterin + 4-Aminobenzoate <=> Dihydropteroate + H2O (R03066, EC 2.5.1.15). Catalysed by 2-amino-4-hydroxy-6-hydroxymethyldihydropteridine diphosphokinase / dihydropteroate synthase: SS1G_14464.
Step 10: From the product of step 8: 6-Hydroxymethyl-7,8-dihydropterin diphosphate <=> Dihydropteroate. 6-Hydroxymethyl-7,8-dihydropterin diphosphate + 4-Aminobenzoate <=> Diphosphate + Dihydropteroate (R03067, EC 2.5.1.15). Catalysed by 2-amino-4-hydroxy-6-hydroxymethyldihydropteridine diphosphokinase / dihydropteroate synthase: SS1G_14464.
Step 11: Dihydropteroate <=> Dihydrofolate. ATP + Dihydropteroate + L-Glutamate <=> ADP + Orthophosphate + Dihydrofolate (R02237, EC 6.3.2.12, 6.3.2.17). Catalysed by folylpolyglutamate synthase: SS1G_04298, SS1G_04299, SS1G_07273; dihydrofolate synthase: SS1G_03715.
Step 12: Dihydrofolate <=> Tetrahydrofolate. Tetrahydrofolate + NAD+ <=> Dihydrofolate + NADH + H+ (R00936, EC 1.5.1.3). Catalysed by dihydrofolate reductase: SS1G_08803. Alternatively: Tetrahydrofolate + NADP+ <=> Dihydrofolate + NADPH + H+ (R00939, EC 1.5.1.3). Catalysed by dihydrofolate reductase: SS1G_08803.

## Reaction sequence 66
Step 1: L-Leucine <=> 4-Methyl-2-oxopentanoate. L-Leucine + 2-Oxoglutarate <=> 4-Methyl-2-oxopentanoate + L-Glutamate (R01090, EC 2.6.1.42). Catalysed by branched-chain amino acid aminotransferase: SS1G_06885, SS1G_10547, SS1G_12816.
Step 2: 4-Methyl-2-oxopentanoate + Enzyme N6-(lipoyl)lysine => [Dihydrolipoyllysine-residue (2-methylpropanoyl)transferase] S-(3-methylbutanoyl)dihydrolipoyllysine. 4-Methyl-2-oxopentanoate + Thiamin diphosphate <=> 3-Methyl-1-hydroxybutyl-ThPP + CO2 (R07601, EC 1.2.4.4). Catalysed by 2-oxoisovalerate dehydrogenase E1 component subunit alpha: SS1G_02218; 2-oxoisovalerate dehydrogenase E1 component subunit beta: SS1G_09548. Then: 3-Methyl-1-hydroxybutyl-ThPP + Enzyme N6-(lipoyl)lysine <=> [Dihydrolipoyllysine-residue (2-methylpropanoyl)transferase] S-(3-methylbutanoyl)dihydrolipoyllysine + Thiamin diphosphate (R07602, EC 1.2.4.4). Catalysed by 2-oxoisovalerate dehydrogenase E1 component subunit alpha: SS1G_02218; 2-oxoisovalerate dehydrogenase E1 component subunit beta: SS1G_09548.
Step 3: [Dihydrolipoyllysine-residue (2-methylpropanoyl)transferase] S-(3-methylbutanoyl)dihydrolipoyllysine <=> 3-Methylbutanoyl-CoA + Enzyme N6-(dihydrolipoyl)lysine. 3-Methylbutanoyl-CoA + Enzyme N6-(dihydrolipoyl)lysine <=> CoA + [Dihydrolipoyllysine-residue (2-methylpropanoyl)transferase] S-(3-methylbutanoyl)dihydrolipoyllysine (R04097, EC 2.3.1.168). Catalysed by 2-oxoisovalerate dehydrogenase E2 component (dihydrolipoyl transacylase): SS1G_06688.
Step 4: Enzyme N6-(dihydrolipoyl)lysine <=> Enzyme N6-(lipoyl)lysine. Reaction R07618 (SS1G_11008), as in step 6 of reaction sequence 3.
Step 5: From the product of step 3: 3-Methylbutanoyl-CoA <=> 3-Methylcrotonyl-CoA. 3-Methylbutanoyl-CoA + FAD <=> 3-Methylcrotonyl-CoA + FADH2 (R04095, EC 1.3.8.7). Catalysed by acyl-CoA dehydrogenase: SS1G_01952, SS1G_08821.
Step 6: 3-Methylcrotonyl-CoA <=> 3-Methylglutaconyl-CoA. ATP + 3-Methylcrotonyl-CoA + HCO3- <=> ADP + Orthophosphate + 3-Methylglutaconyl-CoA (R04138, EC 6.4.1.4). Catalysed by 3-methylcrotonyl-CoA carboxylase alpha subunit: SS1G_11418.
Step 7: 3-Methylglutaconyl-CoA <=> (S)-3-Hydroxy-3-methylglutaryl-CoA. (S)-3-Hydroxy-3-methylglutaryl-CoA <=> 3-Methylglutaconyl-CoA + H2O (R02085, EC 4.2.1.18). Catalysed by methylglutaconyl-CoA hydratase: SS1G_11923.
Step 8: (S)-3-Hydroxy-3-methylglutaryl-CoA <=> Acetoacetate. (S)-3-Hydroxy-3-methylglutaryl-CoA <=> Acetyl-CoA + Acetoacetate (R01360, EC 4.1.3.4). Catalysed by hydroxymethylglutaryl-CoA lyase: SS1G_10681.

## Reaction sequence 67 (genes listed for only part of it)
Step 1: 1-Phosphatidyl-D-myo-inositol <=> (GlcNAc)1 (Ino-P)1. UDP-N-acetyl-D-glucosamine + 1-Phosphatidyl-D-myo-inositol <=> UDP + G00143 (R05916, EC 2.4.1.198). Catalysed by phosphatidylinositol N-acetylglucosaminyltransferase subunit A: SS1G_10076; phosphatidylinositol N-acetylglucosaminyltransferase subunit H: SS1G_12216; phosphatidylinositol N-acetylglucosaminyltransferase subunit C: SS1G_02670; phosphatidylinositol N-acetylglucosaminyltransferase subunit Q: SS1G_11884; dolichol phosphate-mannose biosynthesis regulatory protein: SS1G_12662.
Step 2: (GlcNAc)1 (Ino-P)1 <=> (GlcN)1 (Ino-P)1. G00143 + H2O <=> G00144 + Acetate (R05917, EC 3.5.1.89). Catalysed by N-acetylglucosaminylphosphatidylinositol deacetylase: SS1G_11606.
Step 3: (GlcN)1 (Ino-P)1 <=> (GlcN)1 (Ino(acyl)-P)1. G00144 + Palmitoyl-CoA <=> G00145 + CoA (R05918, EC 2.3.-.-). Catalysed by glucosaminylphosphatidylinositol acyltransferase: SS1G_12330.
Step 4: (GlcN)1 (Ino(acyl)-P)1 <=> (GlcN)1 (Ino(acyl)-P)1 (Man)1. Dolichyl phosphate D-mannose + G00145 <=> Dolichyl phosphate + G00146 (R05919, EC 2.4.1.-). Catalysed by GPI mannosyltransferase 1 subunit M: SS1G_04698.
Step 5: (GlcN)1 (Ino(acyl)-P)1 (Man)1 <=> (GlcN)1 (Ino(acyl)-P)1 (Man)2. G00146 + Dolichyl phosphate D-mannose <=> G13128 + Dolichyl phosphate (R12350, EC 2.4.1.-). Catalysed by GPI mannosyltransferase 2: SS1G_00153.
Step 6: (GlcN)1 (Ino(acyl)-P)1 (Man)2 <=> (GlcN)1 (Ino(acyl)-P)1 (Man)2 (EtN)1 (P)1. G13128 + Phosphatidylethanolamine <=> G00148 + 1,2-Diacyl-sn-glycerol (R12351, EC 2.7.-.-). Catalysed by GPI ethanolamine phosphate transferase 1: SS1G_07582.
Step 7: (GlcN)1 (Ino(acyl)-P)1 (Man)2 (EtN)1 (P)1 <=> (GlcN)1 (Ino(acyl)-P)1 (Man)3 (EtN)1 (P)1. Reaction R05922. No gene is listed for this step.
Step 8: (GlcN)1 (Ino(acyl)-P)1 (Man)3 (EtN)1 (P)1 <=> (GlcN)1 (Ino(acyl)-P)1 (Man)3 (EtN)2 (P)2. Phosphatidylethanolamine + G00149 <=> 1,2-Diacyl-sn-glycerol + G13044 (R08107, EC 2.7.-.-). Catalysed by GPI ethanolamine phosphate transferase 2/3 subunit F: SS1G_10342; GPI ethanolamine phosphate transferase 3 subunit O: SS1G_08742.
Step 9: (GlcN)1 (Ino(acyl)-P)1 (Man)3 (EtN)2 (P)2 <=> (GlcN)1 (Ino(acyl)-P)1 (Man)3 (EtN)3 (P)3. Phosphatidylethanolamine + G13044 <=> 1,2-Diacyl-sn-glycerol + G13152 (R12702, EC 2.7.-.-). Catalysed by GPI ethanolamine phosphate transferase 2/3 subunit F: SS1G_10342; ethanolamine phosphate transferase 2 subunit G: SS1G_09026.

## Reaction sequence 68
Step 1: L-Glutamine <=> Carbamoyl phosphate. 2 ATP + L-Glutamine + HCO3- + H2O <=> 2 ADP + Orthophosphate + L-Glutamate + Carbamoyl phosphate (R00575, EC 6.3.5.5). Catalysed by carbamoyl-phosphate synthase large subunit: SS1G_04454; carbamoyl-phosphate synthase small subunit: SS1G_04214; carbamoyl-phosphate synthase / aspartate carbamoyltransferase: SS1G_08553.
Step 2: Carbamoyl phosphate <=> N-Carbamoyl-L-aspartate. Carbamoyl phosphate + L-Aspartate <=> Orthophosphate + N-Carbamoyl-L-aspartate (R01397, EC 2.1.3.2). Catalysed by carbamoyl-phosphate synthase / aspartate carbamoyltransferase: SS1G_08553.
Step 3: N-Carbamoyl-L-aspartate <=> (S)-Dihydroorotate. (S)-Dihydroorotate + H2O <=> N-Carbamoyl-L-aspartate (R01993, EC 3.5.2.3). Catalysed by dihydroorotase: SS1G_10775.
Step 4: (S)-Dihydroorotate <=> Orotate. (S)-Dihydroorotate + Fumarate <=> Orotate + Succinate (R01867, EC 1.3.98.1). Catalysed by dihydroorotate dehydrogenase (fumarate): SS1G_09113. Alternatively: (S)-Dihydroorotate + Quinone <=> Orotate + Hydroquinone (R01868, EC 1.3.5.2). Catalysed by dihydroorotate dehydrogenase: SS1G_14024.
Step 5: Orotate + 5-Phospho-alpha-D-ribose 1-diphosphate <=> Orotidine 5'-phosphate. Orotidine 5'-phosphate + Diphosphate <=> Orotate + 5-Phospho-alpha-D-ribose 1-diphosphate (R01870, EC 2.4.2.10). Catalysed by orotate phosphoribosyltransferase: SS1G_01348; uridine monophosphate synthetase: SS1G_00140.
Step 6: Orotidine 5'-phosphate <=> UMP. Orotidine 5'-phosphate <=> UMP + CO2 (R00965, EC 4.1.1.23). Catalysed by uridine monophosphate synthetase: SS1G_00140.

## Reaction sequence 69 (genes listed for only part of it)
Step 1: D-Ribulose 1,5-bisphosphate <=> 2-Phosphoglycolate + 3-Phospho-D-glycerate. Reaction R03140. No gene is listed for this step.
Step 2: 2-Phosphoglycolate <=> Glycolate. Reaction R01334. No gene is listed for this step.
Step 3: Glycolate + Oxygen <=> Glyoxylate + Hydrogen peroxide. Reaction R00475. No gene is listed for this step.
Step 4: Hydrogen peroxide => Oxygen. 2 Hydrogen peroxide <=> Oxygen + 2 H2O (R00009, EC 1.11.1.6). Catalysed by catalase: SS1G_00547, SS1G_01081, SS1G_02784, SS1G_05200, SS1G_05689, SS1G_06186, SS1G_09141, SS1G_09509.

Name of this pathway: Metabolic pathways - Sclerotinia sclerotiorum
KEGG pathway ssl01100
